Folate Metabolism in an organism or community that the file does not name
Subsystem of iECBD_1354 (pascalaldo/bigg_models_data), a genome-scale metabolic model of an organism or community that the file does not name. It holds 9 reactions and 10 genes.
The model file names no subsystems; reactions are grouped by the subsystem or pathway that their identifiers have in BiGG, VMH, KEGG or MetaCyc, so a group may be only a fragment of its pathway.

1. Glycolaldehyde dehydrogenase, EC 1.2.1.21
   Glycolaldehyde + H2O + NAD+ → Glycolate + 2 H+ + NADH  (cytosol)
   Genes: ECBD_2225

2. Aminomethyltransferase, EC 2.1.2.10
   5-Formyltetrahydrofolate + H+ → H2O + 5,10-Methenyltetrahydrofolate  (cytosol)
   Genes: ECBD_0826

3. methenyltetrahydrofolate cyclohydrolase, EC 1.5.1.15, 3.5.4.9
   H2O + 5,10-Methenyltetrahydrofolate ⇌ 10-Formyltetrahydrofolate + H+  (cytosol)
   Genes: ECBD_3129

4. formyltetrahydrofolate deformylase, EC 3.5.1.10
   10-Formyltetrahydrofolate + H2O → Formate + H+ + 5,6,7,8-Tetrahydrofolate  (cytosol)
   Genes: ECBD_2390

5. formate-tetrahydrofolate ligase, EC 6.3.4.3
   ATP + Formate + 5,6,7,8-Tetrahydrofolate → 10-Formyltetrahydrofolate + ADP + Phosphate  (cytosol)

6. Glycine Cleavage System, EC 1.4.4.2, 1.8.1.4, 2.1.2.10
   Glycine + NAD+ + 5,6,7,8-Tetrahydrofolate → CO2 + 5,10-Methylenetetrahydrofolate + NADH + Ammonium  (cytosol)
   Genes: ECBD_0833 and ECBD_0834 and ECBD_0832 and ECBD_3503

7. methylenetetrahydrofolate dehydrogenase (NADP), EC 1.5.1.5
   5,10-Methylenetetrahydrofolate + NADP+ ⇌ 5,10-Methenyltetrahydrofolate + NADPH  (cytosol)
   Genes: ECBD_3129

8. Tetrahydrofolate aminomethyltransferase, EC 2.1.2.10
   H2O + 5,10-Methenyltetrahydrofolate → 5-Formyltetrahydrofolate + H+  (cytosol)
   Genes: ECBD_1133

9. 5,10-methylenetetrahydrofolate reductase (NADH), EC 1.5.1.20
   2 H+ + 5,10-Methylenetetrahydrofolate + NADH → 5-Methyltetrahydrofolate + NAD+  (cytosol)
   Genes: ECBD_4082

Genes: ECBD_0826, ECBD_2390, ECBD_2225, ECBD_0833, ECBD_0834, ECBD_0832, ECBD_3503, ECBD_3129, ECBD_4082, ECBD_1133